EMBL GEMs Acinetobacter junii 65: Oxidative Phosphorylation
Organism: Acinetobacter junii 65
30 reactions and 49 genes.
The model file names no subsystems; reactions are grouped by the subsystem or pathway that their identifiers have in BiGG, VMH, KEGG or MetaCyc, so a group may be only a fragment of its pathway.

1. ATP synthase (four protons for one ATP) (periplasm) (ATPS4rpp), EC 3.6.3.14
   ADP [cytosol] + Phosphate [cytosol] + 4 H+ [periplasm] → ATP [cytosol] + 3 H+ [cytosol] + H2O [cytosol]
   Genes: atpE [WP_000424060_1] and atpA [WP_004777723_1] and atpD [WP_004798063_1] and H2677_RS14840 [WP_004905537_1] and atpG [WP_004905540_1] and WP_004905545.1 and H2677_RS14865 [WP_004905548_1] and atpB [WP_004905552_1]

2. Cytochrome oxidase bd (ubiquinol-8: 2 protons) (CYTBD)
   2 H+ [cytosol] + 0.5 O2 [cytosol] + Ubiquinol-8 [cytosol] → H2O [cytosol] + Ubiquinone-8 [cytosol] + 2 H+ [extracellular space]
   Genes: WP_075696539.1 and cydB [WP_075696540_1]

3. Cytochrome oxidase bd (ubiquinol-8: 2 protons) (periplasm) (CYTBDpp)
   2 H+ [cytosol] + 0.5 O2 [cytosol] + Ubiquinol-8 [cytosol] → H2O [cytosol] + Ubiquinone-8 [cytosol] + 2 H+ [periplasm]
   Genes: WP_075696539.1 and cydB [WP_075696540_1]

4. Cytochrome oxidase bo3 (ubiquinol-8: 2.5 protons) (CYTBO3)
   2.5 H+ [cytosol] + 0.5 O2 [cytosol] + Ubiquinol-8 [cytosol] → H2O [cytosol] + Ubiquinone-8 [cytosol] + 2.5 H+ [extracellular space]
   Genes: H2677_RS09865 [WP_004912170_1] and WP_004962896.1 and WP_004962899.1 and WP_042893099.1

5. Cytochrome oxidase bo3 (ubiquinol-8: 4 protons) (periplasm) (CYTBO3_4pp)
   4 H+ [cytosol] + 0.5 O2 [cytosol] + Ubiquinol-8 [cytosol] → H2O [cytosol] + Ubiquinone-8 [cytosol] + 4 H+ [periplasm]
   Genes: H2677_RS09865 [WP_004912170_1] and WP_004962896.1 and WP_004962899.1 and WP_042893099.1

6. Glucose dehydrogenase (ubiquinone-8 as acceptor) (GLCDe)
   Ubiquinone-8 [cytosol] + D-Glucose [extracellular space] + H2O [extracellular space] → Ubiquinol-8 [cytosol] + D-Gluconate [extracellular space] + H+ [extracellular space]
   Genes: WP_075696903.1

7. Glucose dehydrogenase (ubiquinone-8 as acceptor) (periplasm) (GLCDpp)
   Ubiquinone-8 [cytosol] + D-Glucose [periplasm] + H2O [periplasm] → Ubiquinol-8 [cytosol] + D-Gluconate [periplasm] + H+ [periplasm]
   Genes: WP_042892124.1 or WP_075696903.1

8. D-lactate dehydrogenase (LDH_D2)
   D-Lactate + Ubiquinone-8 → Pyruvate + Ubiquinol-8  (cytosol)
   Genes: WP_042893003.1

9. L-Lactate dehydrogenase (ubiquinone) (L_LACD2), EC 1.1.2.3
   L-Lactate + Ubiquinone-8 → Pyruvate + Ubiquinol-8  (cytosol)
   Genes: WP_075696404.1

10. NADH dehydrogenase (ubiquinone-8 & 3 protons) (periplasm) (NADH16pp), EC 1.6.5.3
   4 H+ [cytosol] + NADH [cytosol] + Ubiquinone-8 [cytosol] → NAD+ [cytosol] + Ubiquinol-8 [cytosol] + 3 H+ [periplasm]
   Genes: WP_004638049.1 and nuoE [WP_004638051_1] and nuoN [WP_004914279_1] and nuoL [WP_004914283_1] and nuoK [WP_004914285_1] and WP_004914287.1 and nuoI [WP_004914290_1] and WP_004914292.1 and ndhC [WP_004914305_1] and nuoF [WP_004952448_1] and WP_075696142.1 and WP_075696143.1 and WP_075696144.1

11. NADH dehydrogenase (ubiquinone-8 ) (NADH5)
   H+ + NADH + Ubiquinone-8 → NAD+ + Ubiquinol-8  (cytosol)
   Genes: WP_075696706.1

12. NADPH Quinone Reductase (Ubiquinone-8) (NADPHQR2)
   H+ + NADPH + Ubiquinone-8 → NADP+ + Ubiquinol-8  (cytosol)
   Genes: WP_005105870.1 or WP_075696053.1

13. NAD transhydrogenase (NADTRHD), EC 1.6.1.3
   NAD+ + NADPH → NADH + NADP+  (cytosol)
   Genes: sthA [WP_004915155_1] or (WP_004681732.1 and WP_075696097.1)

14. Nitrite Reductase (NADH) (NTRIR2x), EC 1.7.1.4
   5 H+ + 3 NADH + Nitrite → 2 H2O + 3 NAD+ + Ammonium  (cytosol)

15. Quinol monooxygenase (Ubiquinol-8) (QMO2)
   2 O2 + Ubiquinol-8 → 2 H+ + 2 Superoxide anion + Ubiquinone-8  (cytosol)
   Genes: WP_005403293.1

16. QRr
   H+ + NADPH + Ubiquinone → NADP+ + Ubiquinol  (cytosol)
   Genes: WP_005402600.1

17. Succinate dehydrogenase (irreversible) (SUCDi)
   Ubiquinone-8 + Succinate → Fumarate + Ubiquinol-8  (cytosol)
   Genes: H2677_RS11765 [WP_004908354_1] and sdhD [WP_004908359_1] and sdhA [WP_035336742_1] and WP_080747903.1

18. Tetrathionate Dehydrogenase ubiquinone 8  periplasm (TETDHpp3)
   Ubiquinol-8 [cytosol] + Tetrathionate [periplasm] → Ubiquinone-8 [cytosol] + 2 H+ [periplasm] + 2 Thiosulfate [periplasm]

19. NAD(P) transhydrogenase (THD2), EC 1.6.1.1
   NADH [cytosol] + NADP+ [cytosol] + 2 H+ [extracellular space] → 2 H+ [cytosol] + NAD+ [cytosol] + NADPH [cytosol]
   Genes: WP_004681732.1 and WP_075696097.1

20. NAD(P) transhydrogenase (periplasm) (THD2pp), EC 1.6.1.1
   NADH [cytosol] + NADP+ [cytosol] + 2 H+ [periplasm] → 2 H+ [cytosol] + NAD+ [cytosol] + NADPH [cytosol]
   Genes: WP_004681732.1 and WP_075696097.1

21. Thioredoxin reductase (NADPH) (TRDR), EC 1.8.1.9
   H+ + NADPH + Oxidized thioredoxin → NADP+ + Reduced thioredoxin  (cytosol)
   Genes: trxB [WP_004952686_1] or WP_075696071.1 or WP_075696398.1 or WP_075696625.1 or (trxA [WP_004906753_1] and trxB [WP_004952686_1]) or (trxB [WP_004952686_1] and WP_075696071.1)

22. Cytochrome oxidase bd (menaquinol-8: 2 protons) (periplasm) (CYTBD2pp)
   2 H+ [cytosol] + Menaquinol 8 [cytosol] + 0.5 O2 [cytosol] → H2O [cytosol] + Menaquinone 8 [cytosol] + 2 H+ [periplasm]
   Genes: WP_075696539.1 and cydB [WP_075696540_1]

23. L-Lactate dehydrogenase (menaquinone) (L_LACD3), EC 1.1.2.3
   L-Lactate + Menaquinone 8 → Menaquinol 8 + Pyruvate  (cytosol)
   Genes: WP_075696404.1

24. Dimethyl sulfoxide reductase (Menaquinol 8) (periplasm) (DMSOR1pp)
   Menaquinol 8 [cytosol] + Dimethyl sulfoxide [periplasm] → Menaquinone 8 [cytosol] + Dimethyl sulfide [periplasm] + H2O [periplasm]

25. NADH dehydrogenase (menaquinone-8 & 0 protons) (NADH10)
   H+ + Menaquinone 8 + NADH → Menaquinol 8 + NAD+  (cytosol)
   Genes: WP_042893209.1 or WP_075696706.1

26. Quinol monooxygenase (menaquinol 8) (QMO3)
   Menaquinol 8 + 2 O2 → 2 H+ + Menaquinone 8 + 2 Superoxide anion  (cytosol)
   Genes: WP_005403293.1

27. NADPH Quinone Reductase (Menaquinone-8) (NADPHQR3)
   H+ + Menaquinone 8 + NADPH → Menaquinol 8 + NADP+  (cytosol)
   Genes: WP_042893209.1 or WP_075696053.1

28. NADH dehydrogenase (demethylmenaquinone-8 & 0 protons) (NADH9)
   2-Demethylmenaquinone 8 + H+ + NADH → 2-Demethylmenaquinol 8 + NAD+  (cytosol)
   Genes: WP_075696706.1

29. Trimethylamine N-oxide reductase (demethylmenaquinol 8) (periplasm) (TMAOR2pp)
   2-Demethylmenaquinol 8 [cytosol] + H+ [periplasm] + Trimethylamine N-oxide [periplasm] → 2-Demethylmenaquinone 8 [cytosol] + H2O [periplasm] + Trimethylamine [periplasm]

30. NADPH Quinone Reductase (2-Demethylmenaquinone-8) (NADPHQR4)
   2-Demethylmenaquinone 8 + H+ + NADPH → 2-Demethylmenaquinol 8 + NADP+  (cytosol)
   Genes: WP_075696053.1